One subsystem of AGORA2 Salmonella enterica subsp enterica serovar Enteritidis str SL909, a genome-scale metabolic model of Salmonella enterica subsp enterica serovar Enteritidis str SL909, version 2.01: 131 reactions and 11 genes.

1. 2-methylpropionyl-ACPmalonyl-[acyl-carrier-protein] C-acyltransferase (decarboxylating), EC 2.3.1.41
   2-methylpropionyl-ACP,isobutyryl-ACP + proton + Malonyl-[acyl-carrier protein] → 4-methyl-3-oxo-pentanoyl-ACP + acyl carrier protein + Carbon dioxide  (cytosol)
   Genes: SEEEL909_RS31545 and SEEEL909_RS31565

2. 4-methyl-3-oxo-pentanoyl-ACPNADP+ oxidoreductase, EC 1.1.1.100
   4-methyl-3-oxo-pentanoyl-ACP + proton + Nicotinamide adenine dinucleotide phosphate - reduced ⇌ 4-methyl-3-hydroxy-pentanoyl-ACP + Nicotinamide adenine dinucleotide phosphate  (cytosol)
   Genes: SEEEL909_RS31555

3. 3-methylbutanoyl-ACPmalonyl-[acyl-carrier-protein] C-acyltransferase (decarboxylating), EC 2.3.1.41
   3-methylbutanoyl-ACP,isovaleryl-ACP + proton + Malonyl-[acyl-carrier protein] → 5-methyl-3-oxo-hexanoyl-ACP + acyl carrier protein + Carbon dioxide  (cytosol)
   Genes: SEEEL909_RS31565 and SEEEL909_RS31545

4. 5-methyl-3-oxo-hexanoyl-ACPNADP+ oxidoreductase, EC 1.1.1.100
   5-methyl-3-oxo-hexanoyl-ACP + proton + Nicotinamide adenine dinucleotide phosphate - reduced ⇌ 5-methyl-3-hydroxy-hexanoyl-ACP + Nicotinamide adenine dinucleotide phosphate  (cytosol)
   Genes: SEEEL909_RS31555

5. 5-methyl-3-hydroxy-hexanoyl-ACP hydro-lyase, EC 4.2.1.59
   5-methyl-3-hydroxy-hexanoyl-ACP → 5-methyl-trans-hex-2-enoyl-ACP + Water  (cytosol)

6. 5-methyl-trans-hex-2-enoyl-ACPNAD+ oxidoreductase (A-specific), EC 1.3.1.9
   5-methyl-trans-hex-2-enoyl-ACP + proton + Nicotinamide adenine dinucleotide - reduced → 5-methyl-hexanoyl-ACP + Nicotinamide adenine dinucleotide  (cytosol)
   Genes: SEEEL909_RS30130

7. 5-methyl-hexanoyl-ACPmalonyl-[acyl-carrier-protein] C-acyltransferase (decarboxylating), EC 2.3.1.41
   5-methyl-hexanoyl-ACP + proton + Malonyl-[acyl-carrier protein] → 7-methyl-3-oxo-octanoyl-ACP + acyl carrier protein + Carbon dioxide  (cytosol)
   Genes: SEEEL909_RS31545 and SEEEL909_RS31565

8. 7-methyl-3-oxo-octanoyl-ACPNADP+ oxidoreductase, EC 1.1.1.100
   7-methyl-3-oxo-octanoyl-ACP + proton + Nicotinamide adenine dinucleotide phosphate - reduced ⇌ 7-methyl-3-hydroxy-octanoyl-ACP + Nicotinamide adenine dinucleotide phosphate  (cytosol)
   Genes: SEEEL909_RS31555

9. 7-methyl-3-hydroxy-octanoyl-ACP hydro-lyase, EC 4.2.1.59
   7-methyl-3-hydroxy-octanoyl-ACP → 7-methyl-trans-oct-2-enoyl-ACP + Water  (cytosol)

10. 7-methyl-trans-oct-2-enoyl-ACPNAD+ oxidoreductase (A-specific), EC 1.3.1.9
   7-methyl-trans-oct-2-enoyl-ACP + proton + Nicotinamide adenine dinucleotide - reduced → 7-methyl-octanoyl-ACP + Nicotinamide adenine dinucleotide  (cytosol)
   Genes: SEEEL909_RS30130

11. 7-methyl-octanoyl-ACPmalonyl-[acyl-carrier-protein] C-acyltransferase (decarboxylating), EC 2.3.1.41
   7-methyl-octanoyl-ACP + proton + Malonyl-[acyl-carrier protein] → 9-methyl-3-oxo-decanoyl-ACP + acyl carrier protein + Carbon dioxide  (cytosol)
   Genes: SEEEL909_RS31565 and SEEEL909_RS31545

12. 9-methyl-3-oxo-decanoyl-ACPNADP+ oxidoreductase, EC 1.1.1.100
   9-methyl-3-oxo-decanoyl-ACP + proton + Nicotinamide adenine dinucleotide phosphate - reduced ⇌ 9-methyl-3-hydroxy-decanoyl-ACP + Nicotinamide adenine dinucleotide phosphate  (cytosol)
   Genes: SEEEL909_RS31555

13. 9-methyl-3-hydroxy-decanoyl-ACP hydro-lyase, EC 4.2.1.59
   9-methyl-3-hydroxy-decanoyl-ACP → 9-methyl-trans-dec-2-enoyl-ACP + Water  (cytosol)

14. 9-methyl-trans-dec-2-enoyl-ACPNAD+ oxidoreductase (A-specific), EC 1.3.1.9
   9-methyl-trans-dec-2-enoyl-ACP + proton + Nicotinamide adenine dinucleotide - reduced → 9-methyl-decanoyl-ACP + Nicotinamide adenine dinucleotide  (cytosol)
   Genes: SEEEL909_RS30130

15. 9-methyl-decanoyl-ACPmalonyl-[acyl-carrier-protein] C-acyltransferase (decarboxylating), EC 2.3.1.41
   9-methyl-decanoyl-ACP + proton + Malonyl-[acyl-carrier protein] → 11-methyl-3-oxo-dodecanoyl-ACP + acyl carrier protein + Carbon dioxide  (cytosol)
   Genes: SEEEL909_RS31565 and SEEEL909_RS31545

16. 11-methyl-3-oxo-dodecanoyl-ACPNADP+ oxidoreductase, EC 1.1.1.100
   11-methyl-3-oxo-dodecanoyl-ACP + proton + Nicotinamide adenine dinucleotide phosphate - reduced ⇌ 11-methyl-3-hydroxy-dodecanoyl-ACP + Nicotinamide adenine dinucleotide phosphate  (cytosol)
   Genes: SEEEL909_RS31555

17. 11-methyl-3-hydroxy-dodecanoyl-ACP hydro-lyase, EC 4.2.1.59
   11-methyl-3-hydroxy-dodecanoyl-ACP → 11-methyl-trans-dodec-2-enoyl-ACP + Water  (cytosol)

18. 11-methyl-trans-dodec-2-enoyl-ACPNAD+ oxidoreductase (A-specific), EC 1.3.1.9
   11-methyl-trans-dodec-2-enoyl-ACP + proton + Nicotinamide adenine dinucleotide - reduced → 11-methyl-dodecanoyl-ACP + Nicotinamide adenine dinucleotide  (cytosol)
   Genes: SEEEL909_RS30130

19. 11-methyl-dodecanoyl-ACPmalonyl-[acyl-carrier-protein] C-acyltransferase (decarboxylating), EC 2.3.1.41
   11-methyl-dodecanoyl-ACP + proton + Malonyl-[acyl-carrier protein] → 13-methyl-3-oxo-tetra-decanoyl-ACP + acyl carrier protein + Carbon dioxide  (cytosol)
   Genes: SEEEL909_RS31545 and SEEEL909_RS31565

20. 13-methyl-3-oxo-tetra-decanoyl-ACPNADP+ oxidoreductase, EC 1.1.1.100
   13-methyl-3-oxo-tetra-decanoyl-ACP + proton + Nicotinamide adenine dinucleotide phosphate - reduced ⇌ 13-methyl-3-hydroxy-tetra-decanoyl-ACP + Nicotinamide adenine dinucleotide phosphate  (cytosol)
   Genes: SEEEL909_RS31555

21. 13-methyl-3-hydroxy-tetra-decanoyl-ACP hydro-lyase, EC 4.2.1.59
   13-methyl-3-hydroxy-tetra-decanoyl-ACP → 13-methyl-trans-tetra-dec-2-enoyl-ACP + Water  (cytosol)

22. 13-methyl-trans-tetra-dec-2-enoyl-ACPNAD+ oxidoreductase (A-specific), EC 1.3.1.9
   13-methyl-trans-tetra-dec-2-enoyl-ACP + proton + Nicotinamide adenine dinucleotide - reduced → 13-methyl-tetra-decanoyl-ACP + Nicotinamide adenine dinucleotide  (cytosol)
   Genes: SEEEL909_RS30130

23. 13-methyl-tetra-decanoyl-ACPmalonyl-[acyl-carrier-protein] C-acyltransferase (decarboxylating), EC 2.3.1.41
   13-methyl-tetra-decanoyl-ACP + proton + Malonyl-[acyl-carrier protein] → 15-methyl-3-oxo-hexa-decanoyl-ACP + acyl carrier protein + Carbon dioxide  (cytosol)
   Genes: SEEEL909_RS31565 and SEEEL909_RS31545

24. 15-methyl-3-oxo-hexa-decanoyl-ACPNADP+ oxidoreductase, EC 1.1.1.100
   15-methyl-3-oxo-hexa-decanoyl-ACP + proton + Nicotinamide adenine dinucleotide phosphate - reduced ⇌ 15-methyl-3-hydroxy-hexa-decanoyl-ACP + Nicotinamide adenine dinucleotide phosphate  (cytosol)
   Genes: SEEEL909_RS31555

25. 15-methyl-3-hydroxy-hexa-decanoyl-ACP hydro-lyase, EC 4.2.1.59
   15-methyl-3-hydroxy-hexa-decanoyl-ACP → 15-methyl-trans-hexa-dec-2-enoyl-ACP + Water  (cytosol)

26. 15-methyl-trans-hexa-dec-2-enoyl-ACPNAD+ oxidoreductase (A-specific), EC 1.3.1.9
   15-methyl-trans-hexa-dec-2-enoyl-ACP + proton + Nicotinamide adenine dinucleotide - reduced → 15-methyl-hexa-decanoyl-ACP + Nicotinamide adenine dinucleotide  (cytosol)
   Genes: SEEEL909_RS30130

27. 4-methyl-3-oxo-hexanoyl-ACPmalonyl-[acyl-carrier-protein] C-acyltransferase (decarboxylating), EC 2.3.1.41
   2-methylbutanoyl-ACP,2-methylbutyryl-ACP + proton + Malonyl-[acyl-carrier protein] → 4-methyl-3-oxo-hexanoyl-ACP + acyl carrier protein + Carbon dioxide  (cytosol)
   Genes: SEEEL909_RS31565 and SEEEL909_RS31545

28. 4-methyl-3-oxo-hexanoyl-ACPNADP+ oxidoreductase, EC 1.1.1.100
   4-methyl-3-oxo-hexanoyl-ACP + proton + Nicotinamide adenine dinucleotide phosphate - reduced ⇌ 4-methyl-3-hydroxy-hexanoyl-ACP + Nicotinamide adenine dinucleotide phosphate  (cytosol)
   Genes: SEEEL909_RS31555

29. 4-methyl-3-hydroxy-hexanoyl-ACP hydro-lyase, EC 4.2.1.59
   4-methyl-3-hydroxy-hexanoyl-ACP → 4-methyl-trans-hex-2-enoyl-ACP + Water  (cytosol)

30. 4-methyl-trans-hex-2-enoyl-ACPNAD+ oxidoreductase (A-specific), EC 1.3.1.9
   4-methyl-trans-hex-2-enoyl-ACP + proton + Nicotinamide adenine dinucleotide - reduced → 4-methyl-hexanoyl-ACP + Nicotinamide adenine dinucleotide  (cytosol)
   Genes: SEEEL909_RS30130

31. 4-methyl-hexanoyl-ACPmalonyl-[acyl-carrier-protein] C-acyltransferase (decarboxylating), EC 2.3.1.41
   4-methyl-hexanoyl-ACP + proton + Malonyl-[acyl-carrier protein] → 6-methyl-3-oxo-octanoyl-ACP + acyl carrier protein + Carbon dioxide  (cytosol)
   Genes: SEEEL909_RS31565 and SEEEL909_RS31545

32. 6-methyl-3-oxo-octanoyl-ACPNADP+ oxidoreductase, EC 1.1.1.100
   6-methyl-3-oxo-octanoyl-ACP + proton + Nicotinamide adenine dinucleotide phosphate - reduced ⇌ 6-methyl-3-hydroxy-octanoyl-ACP + Nicotinamide adenine dinucleotide phosphate  (cytosol)
   Genes: SEEEL909_RS31555

33. 6-methyl-3-hydroxy-octanoyl-ACP hydro-lyase, EC 4.2.1.59
   6-methyl-3-hydroxy-octanoyl-ACP → 6-methyl-trans-oct-2-enoyl-ACP + Water  (cytosol)

34. 6-methyl-trans-oct-2-enoyl-ACPNAD+ oxidoreductase (A-specific), EC 1.3.1.9
   6-methyl-trans-oct-2-enoyl-ACP + proton + Nicotinamide adenine dinucleotide - reduced → 6-methyl-octanoyl-ACP + Nicotinamide adenine dinucleotide  (cytosol)
   Genes: SEEEL909_RS30130

35. 6-methyl-octanoyl-ACPmalonyl-[acyl-carrier-protein] C-acyltransferase (decarboxylating), EC 2.3.1.41
   6-methyl-octanoyl-ACP + proton + Malonyl-[acyl-carrier protein] → 8-methyl-3-oxo-decanoyl-ACP + acyl carrier protein + Carbon dioxide  (cytosol)
   Genes: SEEEL909_RS31565 and SEEEL909_RS31545

36. 8-methyl-3-oxo-decanoyl-ACPNADP+ oxidoreductase, EC 1.1.1.100
   8-methyl-3-oxo-decanoyl-ACP + proton + Nicotinamide adenine dinucleotide phosphate - reduced ⇌ 8-methyl-3-hydroxy-decanoyl-ACP + Nicotinamide adenine dinucleotide phosphate  (cytosol)
   Genes: SEEEL909_RS31555

37. 8-methyl-3-hydroxy-decanoyl-ACP hydro-lyase, EC 4.2.1.59
   8-methyl-3-hydroxy-decanoyl-ACP → 8-methyl-trans-dec-2-enoyl-ACP + Water  (cytosol)

38. 8-methyl-trans-dec-2-enoyl-ACPNAD+ oxidoreductase (A-specific), EC 1.3.1.9
   8-methyl-trans-dec-2-enoyl-ACP + proton + Nicotinamide adenine dinucleotide - reduced → 8-methyl-decanoyl-ACP + Nicotinamide adenine dinucleotide  (cytosol)
   Genes: SEEEL909_RS30130

39. 8-methyl-decanoyl-ACPmalonyl-[acyl-carrier-protein] C-acyltransferase (decarboxylating), EC 2.3.1.41
   8-methyl-decanoyl-ACP + proton + Malonyl-[acyl-carrier protein] → 10-methyl-3-oxo-dodecanoyl-ACP + acyl carrier protein + Carbon dioxide  (cytosol)
   Genes: SEEEL909_RS31545 and SEEEL909_RS31565

40. 10-methyl-3-oxo-dodecanoyl-ACPNADP+ oxidoreductase, EC 1.1.1.100
   10-methyl-3-oxo-dodecanoyl-ACP + proton + Nicotinamide adenine dinucleotide phosphate - reduced ⇌ 10-methyl-3-hydroxy-dodecanoyl-ACP + Nicotinamide adenine dinucleotide phosphate  (cytosol)
   Genes: SEEEL909_RS31555

41. 10-methyl-3-hydroxy-dodecanoyl-ACP hydro-lyase, EC 4.2.1.59
   10-methyl-3-hydroxy-dodecanoyl-ACP → 10-methyl-trans-dodec-2-enoyl-ACP + Water  (cytosol)

42. 10-methyl-trans-dodec-2-enoyl-ACPNAD+ oxidoreductase (A-specific), EC 1.3.1.9
   10-methyl-trans-dodec-2-enoyl-ACP + proton + Nicotinamide adenine dinucleotide - reduced → 10-methyl-dodecanoyl-ACP + Nicotinamide adenine dinucleotide  (cytosol)
   Genes: SEEEL909_RS30130

43. 10-methyl-dodecanoyl-ACPmalonyl-[acyl-carrier-protein] C-acyltransferase (decarboxylating), EC 2.3.1.41
   10-methyl-dodecanoyl-ACP + proton + Malonyl-[acyl-carrier protein] → 12-methyl-3-oxo-tetra-decanoyl-ACP + acyl carrier protein + Carbon dioxide  (cytosol)
   Genes: SEEEL909_RS31565 and SEEEL909_RS31545

44. 12-methyl-3-oxo-tetra-decanoyl-ACPNADP+ oxidoreductase, EC 1.1.1.100
   12-methyl-3-oxo-tetra-decanoyl-ACP + proton + Nicotinamide adenine dinucleotide phosphate - reduced ⇌ 12-methyl-3-hydroxy-tetra-decanoyl-ACP + Nicotinamide adenine dinucleotide phosphate  (cytosol)
   Genes: SEEEL909_RS31555

45. 12-methyl-3-hydroxy-tetra-decanoyl-ACP hydro-lyase, EC 4.2.1.59
   12-methyl-3-hydroxy-tetra-decanoyl-ACP → 12-methyl-trans-tetra-dec-2-enoyl-ACP + Water  (cytosol)

46. 12-methyl-trans-tetra-dec-2-enoyl-ACPNAD+ oxidoreductase (A-specific), EC 1.3.1.9
   12-methyl-trans-tetra-dec-2-enoyl-ACP + proton + Nicotinamide adenine dinucleotide - reduced → 12-methyl-tetra-decanoyl-ACP + Nicotinamide adenine dinucleotide  (cytosol)
   Genes: SEEEL909_RS30130

47. 12-methyl-tetra-decanoyl-ACPmalonyl-[acyl-carrier-protein] C-acyltransferase (decarboxylating), EC 2.3.1.41
   12-methyl-tetra-decanoyl-ACP + proton + Malonyl-[acyl-carrier protein] → 14-methyl-3-oxo-hexa-decanoyl-ACP + acyl carrier protein + Carbon dioxide  (cytosol)
   Genes: SEEEL909_RS31545 and SEEEL909_RS31565

48. 14-methyl-3-oxo-hexa-decanoyl-ACPNADP+ oxidoreductase, EC 1.1.1.100
   14-methyl-3-oxo-hexa-decanoyl-ACP + proton + Nicotinamide adenine dinucleotide phosphate - reduced ⇌ 14-methyl-3-hydroxy-hexa-decanoyl-ACP + Nicotinamide adenine dinucleotide phosphate  (cytosol)
   Genes: SEEEL909_RS31555

49. 14-methyl-3-hydroxy-hexa-decanoyl-ACP hydro-lyase, EC 4.2.1.59
   14-methyl-3-hydroxy-hexa-decanoyl-ACP → 14-methyl-trans-hexa-dec-2-enoyl-ACP + Water  (cytosol)

50. 14-methyl-trans-hexa-dec-2-enoyl-ACPNAD+ oxidoreductase (A-specific), EC 1.3.1.9
   14-methyl-trans-hexa-dec-2-enoyl-ACP + proton + Nicotinamide adenine dinucleotide - reduced → 14-methyl-hexa-decanoyl-ACP + Nicotinamide adenine dinucleotide  (cytosol)
   Genes: SEEEL909_RS30130

51. 10-methyl-trans-undec-2-enoyl-ACPNAD+ oxidoreductase (A-specific), EC 1.3.1.9
   10-methyl-trans-undec-2-enoyl-ACP + proton + Nicotinamide adenine dinucleotide - reduced → 10-methyl-undecanoyl-ACP + Nicotinamide adenine dinucleotide  (cytosol)
   Genes: SEEEL909_RS30130

52. 10-methyl-undecanoyl-ACPmalonyl-[acyl-carrier-protein] C-acyltransferase (decarboxylating), EC 2.3.1.41
   10-methyl-undecanoyl-ACP + proton + Malonyl-[acyl-carrier protein] → 12-methyl-3-oxo-tridecanoyl-ACP + acyl carrier protein + Carbon dioxide  (cytosol)
   Genes: SEEEL909_RS31545 and SEEEL909_RS31565

53. 12-methyl-3-oxo-tridecanoyl-ACPNADP+ oxidoreductase, EC 1.1.1.100
   12-methyl-3-oxo-tridecanoyl-ACP + proton + Nicotinamide adenine dinucleotide phosphate - reduced ⇌ 12-methyl-3-hydroxy-tridecanoyl-ACP + Nicotinamide adenine dinucleotide phosphate  (cytosol)
   Genes: SEEEL909_RS31555

54. 12-methyl-trans-tridec-2-enoyl-ACPNAD+ oxidoreductase (A-specific), EC 1.3.1.9
   12-methyl-trans-tridec-2-enoyl-ACP + proton + Nicotinamide adenine dinucleotide - reduced → 12-methyl-tridecanoyl-ACP + Nicotinamide adenine dinucleotide  (cytosol)
   Genes: SEEEL909_RS30130

55. 12-methyl-tridecanoyl-ACPmalonyl-[acyl-carrier-protein] C-acyltransferase (decarboxylating), EC 2.3.1.41
   12-methyl-tridecanoyl-ACP + proton + Malonyl-[acyl-carrier protein] → 14-methyl-3-oxo-pentadecanoyl-ACP + acyl carrier protein + Carbon dioxide  (cytosol)
   Genes: SEEEL909_RS31545 and SEEEL909_RS31565

56. 14-methyl-3-oxo-pentadecanoyl-ACPNADP+ oxidoreductase, EC 1.1.1.100
   14-methyl-3-oxo-pentadecanoyl-ACP + proton + Nicotinamide adenine dinucleotide phosphate - reduced ⇌ 14-methyl-3-hydroxy-pentadecanoyl-ACP + Nicotinamide adenine dinucleotide phosphate  (cytosol)
   Genes: SEEEL909_RS31555

57. 14-methyl-trans-pentadec-2-enoyl-ACPNAD+ oxidoreductase (A-specific), EC 1.3.1.9
   14-methyl-trans-pentadec-2-enoyl-ACP + proton + Nicotinamide adenine dinucleotide - reduced → 14-methyl-pentadecanoyl-ACP + Nicotinamide adenine dinucleotide  (cytosol)
   Genes: SEEEL909_RS30130

58. 4-methyl-trans-pent-2-enoyl-ACPNAD+ oxidoreductase (A-specific), EC 1.3.1.9
   4-methyl-trans-pent-2-enoyl-ACP + proton + Nicotinamide adenine dinucleotide - reduced → 4-methyl-pentanoyl-ACP + Nicotinamide adenine dinucleotide  (cytosol)
   Genes: SEEEL909_RS30130

59. 4-methyl-pentanoyl-ACPmalonyl-[acyl-carrier-protein] C-acyltransferase (decarboxylating), EC 2.3.1.41
   4-methyl-pentanoyl-ACP + proton + Malonyl-[acyl-carrier protein] → 6-methyl-3-oxo-heptanoyl-ACP + acyl carrier protein + Carbon dioxide  (cytosol)
   Genes: SEEEL909_RS31565 and SEEEL909_RS31545

60. 6-methyl-3-oxo-heptanoyl-ACPNADP+ oxidoreductase, EC 1.1.1.100
   6-methyl-3-oxo-heptanoyl-ACP + proton + Nicotinamide adenine dinucleotide phosphate - reduced ⇌ 6-methyl-3-hydroxy-heptanoyl-ACP + Nicotinamide adenine dinucleotide phosphate  (cytosol)
   Genes: SEEEL909_RS31555

61. 6-methyl-trans-hept-2-enoyl-ACPNAD+ oxidoreductase (A-specific), EC 1.3.1.9
   6-methyl-trans-hept-2-enoyl-ACP + proton + Nicotinamide adenine dinucleotide - reduced → 6-methyl-heptanoyl-ACP + Nicotinamide adenine dinucleotide  (cytosol)
   Genes: SEEEL909_RS30130

62. 6-methyl-heptanoyl-ACPmalonyl-[acyl-carrier-protein] C-acyltransferase (decarboxylating), EC 2.3.1.41
   6-methyl-heptanoyl-ACP + proton + Malonyl-[acyl-carrier protein] → 8-methyl-3-oxo-nonanoyl-ACP + acyl carrier protein + Carbon dioxide  (cytosol)
   Genes: SEEEL909_RS31545 and SEEEL909_RS31565

63. 8-methyl-3-oxo-nonanoyl-ACPNADP+ oxidoreductase, EC 1.1.1.100
   8-methyl-3-oxo-nonanoyl-ACP + proton + Nicotinamide adenine dinucleotide phosphate - reduced ⇌ 8-methyl-3-hydroxy-nonanoyl-ACP + Nicotinamide adenine dinucleotide phosphate  (cytosol)
   Genes: SEEEL909_RS31555

64. 8-methyl-trans-non-2-enoyl-ACPNAD+ oxidoreductase (A-specific), EC 1.3.1.9
   8-methyl-trans-non-2-enoyl-ACP + proton + Nicotinamide adenine dinucleotide - reduced → 8-methyl-nonanoyl-ACP + Nicotinamide adenine dinucleotide  (cytosol)
   Genes: SEEEL909_RS30130

65. 8-methyl-nonanoyl-ACPmalonyl-[acyl-carrier-protein] C-acyltransferase (decarboxylating), EC 2.3.1.41
   8-methyl-nonanoyl-ACP + proton + Malonyl-[acyl-carrier protein] → 10-methyl-3-oxo-undecanoyl-ACP + acyl carrier protein + Carbon dioxide  (cytosol)
   Genes: SEEEL909_RS31545 and SEEEL909_RS31565

66. 10-methyl-3-oxo-undecanoyl-ACPNADP+ oxidoreductase, EC 1.1.1.100
   10-methyl-3-oxo-undecanoyl-ACP + proton + Nicotinamide adenine dinucleotide phosphate - reduced ⇌ 10-methyl-3-hydroxy-undecanoyl-ACP + Nicotinamide adenine dinucleotide phosphate  (cytosol)
   Genes: SEEEL909_RS31555

67. 3-hydroxyacyl-CoA dehydratase (3-hydroxyisobutyryl-CoA), EC 4.2.1.17
   2-Methylprop-2-enoyl-CoA + Water → (S)-3-Hydroxyisobutyryl-CoA  (cytosol)
   Genes: SEEEL909_RS27155 or SEEEL909_RS24670

68. 2-Methylprop-2-enoyl-CoA (2-Methylbut-2-enoyl-CoA), EC 4.2.1.17
   2-methylcrotonoyl-CoA(4-) + Water ⇌ (2S,3S)-3-hydroxy-2-methylbutanoyl-CoA(4-)  (cytosol)
   Genes: SEEEL909_RS27155 or SEEEL909_RS24670

69. 3-hydroxyacyl-CoA dehydrogenase (2-Methylacetoacetyl-CoA), EC 1.1.1.35
   (2S,3S)-3-hydroxy-2-methylbutanoyl-CoA(4-) + Nicotinamide adenine dinucleotide ⇌ 2-methylacetoacetyl-CoA(4-) + proton + Nicotinamide adenine dinucleotide - reduced  (cytosol)
   Genes: ((SEEEL909_RS24670 or SEEEL909_RS27155) and unknown gene) or (SEEEL909_RS27155 or SEEEL909_RS24670)

70. Fatty-Acid- Coenzyme A Ligase (Tetradecanoate), EC 6.2.1.3
   ATP + Coenzyme A + tetradecanoate (n-C14:0) → AMP + Diphosphate + Tetradecanoyl-CoA (n-C14:0CoA)  (cytosol)
   Genes: WP_000758418.1 or SEEEL909_RS26520

71. C160 Fatty Acid Activation, EC 6.2.1.3
   ATP + Coenzyme A + Hexadecanoate (n-C16:0) → AMP + Palmitoyl-CoA (n-C16:0CoA) + Diphosphate  (cytosol)
   Genes: WP_000758418.1 or SEEEL909_RS26520

72. Fatty-Acid- Coenzyme A Ligase (Hexadecenoate)
   ATP + Coenzyme A + Hexadecenoate (n-C16:1) ⇌ AMP + Hexadecenoyl-CoA (n-C16:1CoA) + Diphosphate  (cytosol)
   Genes: SEEEL909_RS26520 or WP_000758418.1

73. C180 Fatty Acid Activation, EC 6.2.1.3
   ATP + Coenzyme A + octadecanoate (n-C18:0) → AMP + Diphosphate + Stearoyl-CoA (n-C18:0CoA)  (cytosol)
   Genes: SEEEL909_RS26520 or WP_000758418.1

74. C181 Fatty Acid Activation, EC 6.2.1.3
   ATP + Coenzyme A + octadecenoate (n-C18:1) → AMP + Octadecenoyl-CoA (n-C18:1CoA) + Diphosphate  (cytosol)
   Genes: SEEEL909_RS26520 or WP_000758418.1

75. fatty-acid--CoA ligase (ANTEISO15), EC 6.2.1.3
   ATP + Coenzyme A + Fatty acid (Anteiso-C15:0) ⇌ fa4coa,Anteiso-C15:0 CoA Anteisopentadecanoyl-CoA + AMP + Diphosphate  (cytosol)
   Genes: SEEEL909_RS26520 or WP_000758418.1

76. fatty-acid--CoA ligase (ANTEISO17), EC 6.2.1.3
   ATP + Coenzyme A + Fatty acid (Anteiso-C17:0) ⇌ fa12coa,Anteiso-C17:0 CoA Anteisoheptadecanoyl-CoA + AMP + Diphosphate  (cytosol)
   Genes: SEEEL909_RS26520 or WP_000758418.1

77. fatty-acid--CoA ligase (ISO14), EC 6.2.1.3
   ATP + Coenzyme A + Fatty acid (Iso-C14:0) ⇌ AMP + fa1coa,Iso-C14:0 CoA Isotetradecanoyl-CoA + Diphosphate  (cytosol)
   Genes: WP_000758418.1 or SEEEL909_RS26520

78. fatty-acid--CoA ligase (ISO15), EC 6.2.1.3
   ATP + Coenzyme A + Fatty acid (Iso-C15:0) ⇌ AMP + fa3coa,Iso-C15:0 CoA Isopentadecanoyl-CoA + Diphosphate  (cytosol)
   Genes: SEEEL909_RS26520 or WP_000758418.1

79. fatty-acid--CoA ligase (ISO16), EC 6.2.1.3
   ATP + Coenzyme A + Fatty acid (iso-C16:0) ⇌ AMP + fa6coa,Iso-C16:0 CoA Isohexadecanoyl-CoA + Diphosphate  (cytosol)
   Genes: WP_000758418.1 or SEEEL909_RS26520

80. fatty-acid--CoA ligase (ISO17), EC 6.2.1.3
   ATP + Coenzyme A + Fatty acid (Iso-C17:0) ⇌ AMP + fa11coa, Iso-C17:0 CoA Isoheptadecanoyl-CoA + Diphosphate  (cytosol)
   Genes: WP_000758418.1 or SEEEL909_RS26520

81. 3-hydroxyacyl-CoA dehydrogenase (acetoacetyl-CoA), EC 1.1.1.35
   Acetoacetyl-CoA + proton + Nicotinamide adenine dinucleotide - reduced ⇌ (S)-3-hydroxybutanoyl-CoA(4-) + Nicotinamide adenine dinucleotide  (cytosol)
   Genes: ((SEEEL909_RS27155 or SEEEL909_RS24670) and unknown gene) or (SEEEL909_RS24670 or SEEEL909_RS27155)

82. 3-hydroxyacyl-CoA dehydratase (3-hydroxybutanoyl-CoA), EC 4.2.1.17
   (S)-3-hydroxybutanoyl-CoA(4-) ⇌ crotonoyl-CoA(4-) + Water  (cytosol)
   Genes: SEEEL909_RS27155 or SEEEL909_RS24670

83. 3-hydroxyacyl-CoA dehydrogenase (3-oxohexanoyl-CoA), EC 1.1.1.35
   3-Oxohexanoyl-CoA + proton + Nicotinamide adenine dinucleotide - reduced ⇌ (S)-3-Hydroxyhexanoyl-CoA + Nicotinamide adenine dinucleotide  (cytosol)
   Genes: ((SEEEL909_RS24670 or SEEEL909_RS27155) and unknown gene) or (SEEEL909_RS24670 or SEEEL909_RS27155)

84. 3-hydroxyacyl-CoA dehydrogenase (3-oxooctanoyl-CoA), EC 1.1.1.35
   3-Oxooctanoyl-CoA + proton + Nicotinamide adenine dinucleotide - reduced ⇌ (S)-3-Hydroxyoctanoyl-CoA + Nicotinamide adenine dinucleotide  (cytosol)
   Genes: ((SEEEL909_RS24670 or SEEEL909_RS27155) and unknown gene) or (SEEEL909_RS27155 or SEEEL909_RS24670)

85. 3-hydroxyacyl-CoA dehydratase (3-hydroxyoctanoyl-CoA), EC 4.2.1.17
   (S)-3-Hydroxyoctanoyl-CoA ⇌ Water + trans-Oct-2-enoyl-CoA  (cytosol)
   Genes: SEEEL909_RS24670 or SEEEL909_RS27155

86. 3-hydroxyacyl-CoA dehydrogenase (3-oxodecanoyl-CoA), EC 1.1.1.35
   3-Oxodecanoyl-CoA + proton + Nicotinamide adenine dinucleotide - reduced ⇌ (S)-3-Hydroxydecanoyl-CoA + Nicotinamide adenine dinucleotide  (cytosol)
   Genes: ((SEEEL909_RS24670 or SEEEL909_RS27155) and unknown gene) or (SEEEL909_RS24670 or SEEEL909_RS27155)

87. 3-hydroxyacyl-CoA dehydratase (3-hydroxydecanoyl-CoA), EC 4.2.1.17
   (S)-3-Hydroxydecanoyl-CoA ⇌ trans-Dec-2-enoyl-CoA + Water  (cytosol)
   Genes: SEEEL909_RS24670 or SEEEL909_RS27155

88. 3-hydroxyacyl-CoA dehydrogenase (3-oxododecanoyl-CoA), EC 1.1.1.35
   3-Oxododecanoyl-CoA + proton + Nicotinamide adenine dinucleotide - reduced ⇌ (S)-3-Hydroxydodecanoyl-CoA + Nicotinamide adenine dinucleotide  (cytosol)
   Genes: ((SEEEL909_RS27155 or SEEEL909_RS24670) and unknown gene) or (SEEEL909_RS24670 or SEEEL909_RS27155)

89. 3-hydroxyacyl-CoA dehydratase (3-hydroxydodecanoyl-CoA), EC 4.2.1.17
   (S)-3-Hydroxydodecanoyl-CoA ⇌ trans-Dodec-2-enoyl-CoA + Water  (cytosol)
   Genes: SEEEL909_RS27155 or SEEEL909_RS24670

90. 3-hydroxyacyl-CoA dehydrogenase (3-oxotetradecanoyl-CoA), EC 1.1.1.35
   3-Oxotetradecanoyl-CoA + proton + Nicotinamide adenine dinucleotide - reduced ⇌ (S)-3-Hydroxytetradecanoyl-CoA + Nicotinamide adenine dinucleotide  (cytosol)
   Genes: (unknown gene and (SEEEL909_RS24670 or SEEEL909_RS27155)) or (SEEEL909_RS27155 or SEEEL909_RS24670)

91. 3-hydroxyacyl-CoA dehydratase (3-hydroxytetradecanoyl-CoA), EC 4.2.1.17
   (S)-3-Hydroxytetradecanoyl-CoA ⇌ Water + trans-Tetradec-2-enoyl-CoA  (cytosol)
   Genes: SEEEL909_RS24670 or SEEEL909_RS27155

92. 3-hydroxyacyl-CoA dehydrogenase (3-oxohexadecanoyl-CoA), EC 1.1.1.35
   3-oxopalmitoyl-CoA(4-) + proton + Nicotinamide adenine dinucleotide - reduced ⇌ (S)-3-Hydroxyhexadecanoyl-CoA + Nicotinamide adenine dinucleotide  (cytosol)
   Genes: ((SEEEL909_RS24670 or SEEEL909_RS27155) and unknown gene) or (SEEEL909_RS27155 or SEEEL909_RS24670)

93. 3-hydroxyacyl-CoA dehydratase (3-hydroxyhexadecanoyl-CoA), EC 4.2.1.17
   (S)-3-Hydroxyhexadecanoyl-CoA ⇌ Water + trans-Hexadec-2-enoyl-CoA  (cytosol)
   Genes: SEEEL909_RS27155 or SEEEL909_RS24670

94. 3-hydroxyadipyl-CoA dehydrogenase (NADH), EC 1.1.1.35
   (3S)-3-Hydroxyadipyl-CoA + Nicotinamide adenine dinucleotide → proton + Nicotinamide adenine dinucleotide - reduced + 3-Oxoadipyl-CoA  (cytosol)
   Genes: ((SEEEL909_RS24670 or SEEEL909_RS27155) and unknown gene) or (SEEEL909_RS27155 or SEEEL909_RS24670)

95. beta-ketoacyl-ACP synthase, EC 2.3.1.41
   Acetyl-ACP + proton + Malonyl-[acyl-carrier protein] → acyl carrier protein + Acetoacetyl-ACP + Carbon dioxide  (cytosol)
   Genes: (SEEEL909_RS31565 and SEEEL909_RS31545) or SEEEL909_RS27205

96. 3-oxoacyl-[acyl-carrier-protein] reductase (n-C4:0), EC 1.1.1.100
   Acetoacetyl-ACP + proton + Nicotinamide adenine dinucleotide phosphate - reduced ⇌ (3R)-3-Hydroxyacyl-[acyl-carrier protein] + Nicotinamide adenine dinucleotide phosphate  (cytosol)
   Genes: SEEEL909_RS31555

97. 3-hydroxyacyl-[acyl-carrier-protein] dehydratase (n-C4:0), EC 4.2.1.59
   (3R)-3-Hydroxyacyl-[acyl-carrier protein] → But-2-enoyl-[acyl-carrier protein] + Water  (cytosol)

98. enoyl-[acyl-carrier-protein] reductase (NADH) (n-C4:0), EC 1.3.1.9
   But-2-enoyl-[acyl-carrier protein] + proton + Nicotinamide adenine dinucleotide - reduced → Butyryl-ACP (n-C4:0ACP) + Nicotinamide adenine dinucleotide  (cytosol)
   Genes: SEEEL909_RS30130

99. 3-oxoacyl-[acyl-carrier-protein] synthase (n-C6:0), EC 2.3.1.41
   Butyryl-ACP (n-C4:0ACP) + proton + Malonyl-[acyl-carrier protein] → 3-Oxohexanoyl-[acyl-carrier protein] + acyl carrier protein + Carbon dioxide  (cytosol)
   Genes: (SEEEL909_RS31565 and SEEEL909_RS31545) or SEEEL909_RS27205

100. 3-oxoacyl-[acyl-carrier-protein] reductase (n-C6:0), EC 1.1.1.100
   3-Oxohexanoyl-[acyl-carrier protein] + proton + Nicotinamide adenine dinucleotide phosphate - reduced ⇌ (R)-3-Hydroxyhexanoyl-[acyl-carrier protein] + Nicotinamide adenine dinucleotide phosphate  (cytosol)
   Genes: SEEEL909_RS31555

101. 3-hydroxyacyl-[acyl-carrier-protein] dehydratase (n-C6:0), EC 4.2.1.59
   (R)-3-Hydroxyhexanoyl-[acyl-carrier protein] → Water + trans-Hex-2-enoyl-[acyl-carrier protein]  (cytosol)

102. enoyl-[acyl-carrier-protein] reductase (NADH) (n-C6:0), EC 1.3.1.9
   proton + Nicotinamide adenine dinucleotide - reduced + trans-Hex-2-enoyl-[acyl-carrier protein] → Hexanoyl-ACP (n-C6:0ACP) + Nicotinamide adenine dinucleotide  (cytosol)
   Genes: SEEEL909_RS30130

103. 3-oxoacyl-[acyl-carrier-protein] synthase (n-C8:0), EC 2.3.1.41
   proton + Hexanoyl-ACP (n-C6:0ACP) + Malonyl-[acyl-carrier protein] → 3-Oxooctanoyl-[acyl-carrier protein] + acyl carrier protein + Carbon dioxide  (cytosol)
   Genes: (SEEEL909_RS31565 and SEEEL909_RS31545) or SEEEL909_RS27205

104. 3-oxoacyl-[acyl-carrier-protein] reductase (n-C8:0), EC 1.1.1.100
   3-Oxooctanoyl-[acyl-carrier protein] + proton + Nicotinamide adenine dinucleotide phosphate - reduced ⇌ (R)-3-Hydroxyoctanoyl-[acyl-carrier protein] + Nicotinamide adenine dinucleotide phosphate  (cytosol)
   Genes: SEEEL909_RS31555

105. 3-hydroxyacyl-[acyl-carrier-protein] dehydratase (n-C8:0), EC 4.2.1.59
   (R)-3-Hydroxyoctanoyl-[acyl-carrier protein] → Water + trans-Oct-2-enoyl-[acyl-carrier protein]  (cytosol)

106. enoyl-[acyl-carrier-protein] reductase (NADH) (n-C8:0), EC 1.3.1.9
   proton + Nicotinamide adenine dinucleotide - reduced + trans-Oct-2-enoyl-[acyl-carrier protein] → Nicotinamide adenine dinucleotide + Octanoyl-ACP (n-C8:0ACP)  (cytosol)
   Genes: SEEEL909_RS30130

107. 3-oxoacyl-[acyl-carrier-protein] synthase (n-C10:0), EC 2.3.1.41
   proton + Malonyl-[acyl-carrier protein] + Octanoyl-ACP (n-C8:0ACP) → 3-Oxodecanoyl-[acyl-carrier protein] + acyl carrier protein + Carbon dioxide  (cytosol)
   Genes: (SEEEL909_RS31545 and SEEEL909_RS31565) or SEEEL909_RS27205

108. 3-oxoacyl-[acyl-carrier-protein] reductase (n-C10:0), EC 1.1.1.100
   3-Oxodecanoyl-[acyl-carrier protein] + proton + Nicotinamide adenine dinucleotide phosphate - reduced ⇌ (R)-3-Hydroxydecanoyl-[acyl-carrier protein] + Nicotinamide adenine dinucleotide phosphate  (cytosol)
   Genes: SEEEL909_RS31555

109. 3-hydroxyacyl-[acyl-carrier-protein] dehydratase (n-C10:0), EC 4.2.1.59
   (R)-3-Hydroxydecanoyl-[acyl-carrier protein] → Water + trans-Dec-2-enoyl-[acyl-carrier protein]  (cytosol)

110. enoyl-[acyl-carrier-protein] reductase (NADH) (n-C10:0), EC 1.3.1.9
   proton + Nicotinamide adenine dinucleotide - reduced + trans-Dec-2-enoyl-[acyl-carrier protein] → Decanoyl-ACP (n-C10:0ACP) + Nicotinamide adenine dinucleotide  (cytosol)
   Genes: SEEEL909_RS30130

111. 3-oxoacyl-[acyl-carrier-protein] synthase (n-C12:0), EC 2.3.1.41
   Decanoyl-ACP (n-C10:0ACP) + proton + Malonyl-[acyl-carrier protein] → 3-Oxododecanoyl-[acyl-carrier protein] + acyl carrier protein + Carbon dioxide  (cytosol)
   Genes: (SEEEL909_RS31565 and SEEEL909_RS31545) or SEEEL909_RS27205

112. 3-oxoacyl-[acyl-carrier-protein] reductase (n-C12:0), EC 1.1.1.100
   3-Oxododecanoyl-[acyl-carrier protein] + proton + Nicotinamide adenine dinucleotide phosphate - reduced ⇌ (R)-3-Hydroxydodecanoyl-[acyl-carrier protein] + Nicotinamide adenine dinucleotide phosphate  (cytosol)
   Genes: SEEEL909_RS31555

113. 3-hydroxyacyl-[acyl-carrier-protein] dehydratase (n-C12:0), EC 4.2.1.59
   (R)-3-Hydroxydodecanoyl-[acyl-carrier protein] → Water + trans-Dodec-2-enoyl-[acyl-carrier protein]  (cytosol)

114. enoyl-[acyl-carrier-protein] reductase (NADH) (n-C12:0), EC 1.3.1.9
   proton + Nicotinamide adenine dinucleotide - reduced + trans-Dodec-2-enoyl-[acyl-carrier protein] → Dodecanoyl-ACP (n-C12:0ACP) + Nicotinamide adenine dinucleotide  (cytosol)
   Genes: SEEEL909_RS30130

115. 3-oxoacyl-[acyl-carrier-protein] synthase (n-C14:0), EC 2.3.1.41
   Dodecanoyl-ACP (n-C12:0ACP) + proton + Malonyl-[acyl-carrier protein] → 3-Oxotetradecanoyl-[acyl-carrier protein] + acyl carrier protein + Carbon dioxide  (cytosol)
   Genes: (SEEEL909_RS31565 and SEEEL909_RS31545) or SEEEL909_RS27205

116. 3-oxoacyl-[acyl-carrier-protein] reductase (n-C14:0), EC 1.1.1.100
   3-Oxotetradecanoyl-[acyl-carrier protein] + proton + Nicotinamide adenine dinucleotide phosphate - reduced ⇌ (R)-3-Hydroxytetradecanoyl-[acyl-carrier protein] + Nicotinamide adenine dinucleotide phosphate  (cytosol)
   Genes: SEEEL909_RS31555

117. 3-hydroxyacyl-[acyl-carrier-protein] dehydratase (n-C14:0), EC 4.2.1.59
   (R)-3-Hydroxytetradecanoyl-[acyl-carrier protein] → Water + trans-Tetradec-2-enoyl-[acyl-carrier protein]  (cytosol)

118. enoyl-[acyl-carrier-protein] reductase (NADH) (n-C14:0), EC 1.3.1.9
   proton + Nicotinamide adenine dinucleotide - reduced + trans-Tetradec-2-enoyl-[acyl-carrier protein] → Myristoyl-ACP (n-C14:0ACP) + Nicotinamide adenine dinucleotide  (cytosol)
   Genes: SEEEL909_RS30130

119. 3-oxoacyl-[acyl-carrier-protein] synthase (n-C16:0), EC 2.3.1.41
   proton + Malonyl-[acyl-carrier protein] + Myristoyl-ACP (n-C14:0ACP) → 3-Oxohexadecanoyl-[acyl-carrier protein] + acyl carrier protein + Carbon dioxide  (cytosol)
   Genes: (SEEEL909_RS31565 and SEEEL909_RS31545) or SEEEL909_RS27205

120. 3-oxoacyl-[acyl-carrier-protein] reductase (n-C16:0), EC 1.1.1.100
   3-Oxohexadecanoyl-[acyl-carrier protein] + proton + Nicotinamide adenine dinucleotide phosphate - reduced ⇌ R-3-hydroxypalmitoyl-[acyl-carrier protein] + Nicotinamide adenine dinucleotide phosphate  (cytosol)
   Genes: SEEEL909_RS31555

121. 3-hydroxyacyl-[acyl-carrier-protein] dehydratase (n-C16:0), EC 4.2.1.59
   R-3-hydroxypalmitoyl-[acyl-carrier protein] → Water + trans-Hexadec-2-enoyl-[acyl-carrier protein]  (cytosol)

122. enoyl-[acyl-carrier-protein] reductase (NADH) (n-C16:0), EC 1.3.1.9
   proton + Nicotinamide adenine dinucleotide - reduced + trans-Hexadec-2-enoyl-[acyl-carrier protein] → Nicotinamide adenine dinucleotide + Palmitoyl-ACP (n-C16:0ACP)  (cytosol)
   Genes: SEEEL909_RS30130

123. 3-oxoacyl-[acyl-carrier-protein] synthase (n-C18:0), EC 2.3.1.41
   proton + Malonyl-[acyl-carrier protein] + Palmitoyl-ACP (n-C16:0ACP) → 3-Oxooctadecanoyl-[acyl-carrier protein] + acyl carrier protein + Carbon dioxide  (cytosol)
   Genes: SEEEL909_RS31565 and SEEEL909_RS31545

124. 3-oxoacyl-[acyl-carrier-protein] reductase (n-C18:0), EC 1.1.1.100
   3-Oxooctadecanoyl-[acyl-carrier protein] + proton + Nicotinamide adenine dinucleotide phosphate - reduced ⇌ (R)-3-Hydroxyoctadecanoyl-[acyl-carrier protein] + Nicotinamide adenine dinucleotide phosphate  (cytosol)
   Genes: SEEEL909_RS31555

125. 3-hydroxyacyl-[acyl-carrier-protein] dehydratase (n-C18:0), EC 4.2.1.59
   (R)-3-Hydroxyoctadecanoyl-[acyl-carrier protein] → Water + trans-octadec-2-enoyl-[acyl-carrier protein]  (cytosol)

126. enoyl-[acyl-carrier-protein] reductase (NADH) (n-C18:0), EC 1.3.1.9
   proton + Nicotinamide adenine dinucleotide - reduced + trans-octadec-2-enoyl-[acyl-carrier protein] → Nicotinamide adenine dinucleotide + Octadecanoyl-ACP (n-C18:0ACP)  (cytosol)
   Genes: SEEEL909_RS30130

127. Palmitoyl Coenzyme A Hydrolase
   docosanoylcoa + Water ⇌ Coenzyme A + Behenic acid + proton  (cytosol)
   Genes: WP_000425484.1 or SEEEL909_RS28715

128. Palmitoyl Coenzyme A Hydrolase, EC 3.1.2.2
   Water + tetracosanoyl-CoA (n-C24:0CoA) ⇌ Coenzyme A + proton + lignocerate  (cytosol)
   Genes: SEEEL909_RS28715 or WP_000425484.1

129. RE3237
   Water + nervonyl coenzyme A ⇌ Coenzyme A + proton + nervonate  (cytosol)
   Genes: WP_000425484.1 or SEEEL909_RS28715

130. RE3238
   11-cis-eicosenoyl-CoA + Water ⇌ Eicosenoic acid + Coenzyme A + proton  (cytosol)
   Genes: WP_000425484.1 or SEEEL909_RS28715

131. RE3239
   cis-13-docosenoyl-CoA + Water ⇌ Coenzyme A + docosenoic acid (C22:1) + proton  (cytosol)
   Genes: SEEEL909_RS28715 or WP_000425484.1

Subsystem: Fatty acid synthesis